Nucleotides and nucleic acids in an organism or community that the file does not name
Subsystem of SRR9274780.asm1 (Gibbons-Lab/2021_microbiome_course_data), a genome-scale metabolic model of an organism or community that the file does not name. It holds 7 reactions and 3 genes.
The model file names no subsystems; reactions are grouped by the subsystem or pathway that their identifiers have in BiGG, VMH, KEGG or MetaCyc, so a group may be only a fragment of its pathway.

reaction | equation | compartment | EC | gene rule | PMID
3NUCLE1: 3  nucleotidase  3  AMP | 3 AMP + H2O ⇌ Adenosine + Phosphate | cytosol | 3.1.3.6 | k141_109_111 | -
3NUCLE2: 3  nucleotidase  3  UMP | 3 UMP + H2O ⇌ Phosphate + Uridine | cytosol | 3.1.3.6 | k141_109_111 | -
3NUCLE3: 3  nucleotidase  3  cMP | 3 CMP + H2O ⇌ Cytidine + Phosphate | cytosol | 3.1.3.6 | k141_109_111 | -
3NUCLE4: 3  nucleotidase  guanosine 3  phosphate | Guanosine 3 phosphate + H2O ⇌ Guanosine + Phosphate | cytosol | 3.1.3.6 | k141_109_111 | -
ADADir: Deoxycytidine kinase | ATP + Deoxycytidine → ADP + DCMP + H+ | cytosol | 2.7.1.145, 2.7.1.213, 2.7.1.74 | k141_73_18 | -
PRFGS_1: Phosphoribosylformylglycinamidine synthase | ATP + N2-Formyl-N1-(5-phospho-D-ribosyl)glycinamide + L-Glutamine + H2O → ADP + 2-(Formamido)-N1-(5-phospho-D-ribosyl)acetamidine + L-Glutamate + 2 H+ + Phosphate | cytosol | 6.3.5.3 | k141_121_71 | -
URIC: Uricase | 2 H2O + O2 + Urate → Allantoin + CO2 + Hydrogen peroxide | cytosol | 1.7.3.3 | - | -

Genes: k141_109_111, k141_73_18, k141_121_71